Pathway: Fatty acid metabolism - Oceaniferula spumae
KEGG pathway osu01212
Organism: Oceaniferula spumae (Prokaryotes > Bacteria > Verrucomicrobiota > Oceaniferula)
The steps and any description are KEGG's general ones. This genome's genes are matched to them by orthology.
Class: Pathway map

## Fatty acid biosynthesis, elongation (module M00083, complete in this genome)
(1) Acetyl-[acyl-carrier protein] + Malonyl-[acyl-carrier protein] => Acetoacetyl-[acp]. Acetyl-[acyl-carrier protein] + Malonyl-[acyl-carrier protein] <=> Acetoacetyl-[acp] + CO2 + Acyl-carrier protein (R04355, EC 2.3.1.179). Catalysed by 3-oxoacyl-[acyl-carrier-protein] synthase II: NT6N_09870, NT6N_28100, NT6N_31150.
(2) Acetoacetyl-[acp] => (3R)-3-Hydroxybutanoyl-[acyl-carrier protein]. (3R)-3-Hydroxybutanoyl-[acyl-carrier protein] + NADP+ <=> Acetoacetyl-[acp] + NADPH + H+ (R04533, EC 1.1.1.100). Catalysed by 3-oxoacyl-[acyl-carrier protein] reductase: fabG_1 (NT6N_28080), NT6N_32090, fabG_2 (NT6N_40100).
(3) (3R)-3-Hydroxybutanoyl-[acyl-carrier protein] => But-2-enoyl-[acyl-carrier protein]. (3R)-3-Hydroxybutanoyl-[acyl-carrier protein] <=> But-2-enoyl-[acyl-carrier protein] + H2O (R04428, EC 4.2.1.59). Catalysed by 3-hydroxyacyl-[acyl-carrier-protein] dehydratase: fabZ (NT6N_28130); UDP-3-O-[3-hydroxymyristoyl] N-acetylglucosamine deacetylase / 3-hydroxyacyl-[acyl-carrier-protein] dehydratase: NT6N_29090.
(4) But-2-enoyl-[acyl-carrier protein] => Butyryl-[acp]. Butyryl-[acp] + NAD+ <=> But-2-enoyl-[acyl-carrier protein] + NADH + H+ (R04429, EC 1.3.1.9). Catalysed by enoyl-[acyl-carrier protein] reductase / trans-2-enoyl-CoA reductase (NAD+): fabV (NT6N_11950).
(5) Butyryl-[acp] + Malonyl-[acyl-carrier protein] => 3-Oxohexanoyl-[acp]. Butyryl-[acp] + Malonyl-[acyl-carrier protein] <=> 3-Oxohexanoyl-[acp] + CO2 + Acyl-carrier protein (R04952, EC 2.3.1.179). Catalysed by 3-oxoacyl-[acyl-carrier-protein] synthase II: NT6N_09870, NT6N_28100, NT6N_31150.
(6) 3-Oxohexanoyl-[acp] => (3R)-3-Hydroxyhexanoyl-[acyl-carrier protein]. (3R)-3-Hydroxyhexanoyl-[acyl-carrier protein] + NADP+ <=> 3-Oxohexanoyl-[acp] + NADPH + H+ (R04953, EC 1.1.1.100). Catalysed by 3-oxoacyl-[acyl-carrier protein] reductase: fabG_1, NT6N_32090, fabG_2.
(7) (3R)-3-Hydroxyhexanoyl-[acyl-carrier protein] => trans-Hex-2-enoyl-[acp]. (3R)-3-Hydroxyhexanoyl-[acyl-carrier protein] <=> trans-Hex-2-enoyl-[acp] + H2O (R04954, EC 4.2.1.59). Catalysed by 3-hydroxyacyl-[acyl-carrier-protein] dehydratase: fabZ; UDP-3-O-[3-hydroxymyristoyl] N-acetylglucosamine deacetylase / 3-hydroxyacyl-[acyl-carrier-protein] dehydratase: NT6N_29090.
(8) trans-Hex-2-enoyl-[acp] => Hexanoyl-[acp]. Hexanoyl-[acp] + NAD+ <=> trans-Hex-2-enoyl-[acp] + NADH + H+ (R04955, EC 1.3.1.9). Catalysed by enoyl-[acyl-carrier protein] reductase / trans-2-enoyl-CoA reductase (NAD+): fabV.
(9) Hexanoyl-[acp] + Malonyl-[acyl-carrier protein] => 3-Oxooctanoyl-[acp]. Hexanoyl-[acp] + Malonyl-[acyl-carrier protein] <=> 3-Oxooctanoyl-[acp] + CO2 + Acyl-carrier protein (R04957, EC 2.3.1.179). Catalysed by 3-oxoacyl-[acyl-carrier-protein] synthase II: NT6N_09870, NT6N_28100, NT6N_31150.
(10) 3-Oxooctanoyl-[acp] => (3R)-3-Hydroxyoctanoyl-[acyl-carrier protein]. (3R)-3-Hydroxyoctanoyl-[acyl-carrier protein] + NADP+ <=> 3-Oxooctanoyl-[acp] + NADPH + H+ (R04536, EC 1.1.1.100). Catalysed by 3-oxoacyl-[acyl-carrier protein] reductase: fabG_1, NT6N_32090, fabG_2.
(11) (3R)-3-Hydroxyoctanoyl-[acyl-carrier protein] => trans-Oct-2-enoyl-[acp]. (3R)-3-Hydroxyoctanoyl-[acyl-carrier protein] <=> trans-Oct-2-enoyl-[acp] + H2O (R04537, EC 4.2.1.59). Catalysed by 3-hydroxyacyl-[acyl-carrier-protein] dehydratase: fabZ; UDP-3-O-[3-hydroxymyristoyl] N-acetylglucosamine deacetylase / 3-hydroxyacyl-[acyl-carrier-protein] dehydratase: NT6N_29090.
(12) trans-Oct-2-enoyl-[acp] => Octanoyl-[acp]. Octanoyl-[acp] + NAD+ <=> trans-Oct-2-enoyl-[acp] + NADH + H+ (R04958, EC 1.3.1.9). Catalysed by enoyl-[acyl-carrier protein] reductase / trans-2-enoyl-CoA reductase (NAD+): fabV.
(13) Octanoyl-[acp] + Malonyl-[acyl-carrier protein] => 3-Oxodecanoyl-[acp]. Octanoyl-[acp] + Malonyl-[acyl-carrier protein] <=> 3-Oxodecanoyl-[acp] + CO2 + Acyl-carrier protein (R04960, EC 2.3.1.179). Catalysed by 3-oxoacyl-[acyl-carrier-protein] synthase II: NT6N_09870, NT6N_28100, NT6N_31150.
(14) 3-Oxodecanoyl-[acp] => (3R)-3-Hydroxydecanoyl-[acyl-carrier protein]. (3R)-3-Hydroxydecanoyl-[acyl-carrier protein] + NADP+ <=> 3-Oxodecanoyl-[acp] + NADPH (R04534, EC 1.1.1.100). Catalysed by 3-oxoacyl-[acyl-carrier protein] reductase: fabG_1, NT6N_32090, fabG_2.
(15) (3R)-3-Hydroxydecanoyl-[acyl-carrier protein] => trans-Dec-2-enoyl-[acp]. (3R)-3-Hydroxydecanoyl-[acyl-carrier protein] <=> trans-Dec-2-enoyl-[acp] + H2O (R04535, EC 4.2.1.59). Catalysed by 3-hydroxyacyl-[acyl-carrier-protein] dehydratase: fabZ; UDP-3-O-[3-hydroxymyristoyl] N-acetylglucosamine deacetylase / 3-hydroxyacyl-[acyl-carrier-protein] dehydratase: NT6N_29090.
(16) trans-Dec-2-enoyl-[acp] => Decanoyl-[acp]. Decanoyl-[acp] + NAD+ <=> trans-Dec-2-enoyl-[acp] + NADH + H+ (R04961, EC 1.3.1.9). Catalysed by enoyl-[acyl-carrier protein] reductase / trans-2-enoyl-CoA reductase (NAD+): fabV.
(17) Decanoyl-[acp] + Malonyl-[acyl-carrier protein] => 3-Oxododecanoyl-[acp]. Decanoyl-[acp] + Malonyl-[acyl-carrier protein] <=> 3-Oxododecanoyl-[acp] + CO2 + Acyl-carrier protein (R04963, EC 2.3.1.179). Catalysed by 3-oxoacyl-[acyl-carrier-protein] synthase II: NT6N_09870, NT6N_28100, NT6N_31150.
(18) 3-Oxododecanoyl-[acp] => (3R)-3-Hydroxydodecanoyl-[acyl-carrier protein]. (3R)-3-Hydroxydodecanoyl-[acyl-carrier protein] + NADP+ <=> 3-Oxododecanoyl-[acp] + NADPH + H+ (R04964, EC 1.1.1.100). Catalysed by 3-oxoacyl-[acyl-carrier protein] reductase: fabG_1, NT6N_32090, fabG_2.
(19) (3R)-3-Hydroxydodecanoyl-[acyl-carrier protein] => trans-Dodec-2-enoyl-[acp]. (3R)-3-Hydroxydodecanoyl-[acyl-carrier protein] <=> trans-Dodec-2-enoyl-[acp] + H2O (R04965, EC 4.2.1.59). Catalysed by 3-hydroxyacyl-[acyl-carrier-protein] dehydratase: fabZ; UDP-3-O-[3-hydroxymyristoyl] N-acetylglucosamine deacetylase / 3-hydroxyacyl-[acyl-carrier-protein] dehydratase: NT6N_29090.
(20) trans-Dodec-2-enoyl-[acp] => Dodecanoyl-[acyl-carrier protein]. Dodecanoyl-[acyl-carrier protein] + NAD+ <=> trans-Dodec-2-enoyl-[acp] + NADH + H+ (R04724, EC 1.3.1.9). Catalysed by enoyl-[acyl-carrier protein] reductase / trans-2-enoyl-CoA reductase (NAD+): fabV.
(21) Dodecanoyl-[acyl-carrier protein] + Malonyl-[acyl-carrier protein] => 3-Oxotetradecanoyl-[acp]. Dodecanoyl-[acyl-carrier protein] + Malonyl-[acyl-carrier protein] <=> 3-Oxotetradecanoyl-[acp] + CO2 + Acyl-carrier protein (R04726, EC 2.3.1.179). Catalysed by 3-oxoacyl-[acyl-carrier-protein] synthase II: NT6N_09870, NT6N_28100, NT6N_31150.
(22) 3-Oxotetradecanoyl-[acp] => (3R)-3-Hydroxytetradecanoyl-[acyl-carrier protein]. (3R)-3-Hydroxytetradecanoyl-[acyl-carrier protein] + NADP+ <=> 3-Oxotetradecanoyl-[acp] + NADPH + H+ (R04566, EC 1.1.1.100). Catalysed by 3-oxoacyl-[acyl-carrier protein] reductase: fabG_1, NT6N_32090, fabG_2.
(23) (3R)-3-Hydroxytetradecanoyl-[acyl-carrier protein] => trans-Tetradec-2-enoyl-[acp]. (3R)-3-Hydroxytetradecanoyl-[acyl-carrier protein] <=> trans-Tetradec-2-enoyl-[acp] + H2O (R04568, EC 4.2.1.59). Catalysed by 3-hydroxyacyl-[acyl-carrier-protein] dehydratase: fabZ; UDP-3-O-[3-hydroxymyristoyl] N-acetylglucosamine deacetylase / 3-hydroxyacyl-[acyl-carrier-protein] dehydratase: NT6N_29090.
(24) trans-Tetradec-2-enoyl-[acp] => Tetradecanoyl-[acp]. Tetradecanoyl-[acp] + NAD+ <=> trans-Tetradec-2-enoyl-[acp] + NADH + H+ (R04966, EC 1.3.1.9). Catalysed by enoyl-[acyl-carrier protein] reductase / trans-2-enoyl-CoA reductase (NAD+): fabV.
(25) Tetradecanoyl-[acp] + Malonyl-[acyl-carrier protein] => 3-Oxohexadecanoyl-[acp]. Tetradecanoyl-[acp] + Malonyl-[acyl-carrier protein] <=> 3-Oxohexadecanoyl-[acp] + CO2 + Acyl-carrier protein (R04968, EC 2.3.1.179). Catalysed by 3-oxoacyl-[acyl-carrier-protein] synthase II: NT6N_09870, NT6N_28100, NT6N_31150.
(26) 3-Oxohexadecanoyl-[acp] => (3R)-3-Hydroxypalmitoyl-[acyl-carrier protein]. (3R)-3-Hydroxypalmitoyl-[acyl-carrier protein] + NADP+ <=> 3-Oxohexadecanoyl-[acp] + NADPH + H+ (R04543, EC 1.1.1.100). Catalysed by 3-oxoacyl-[acyl-carrier protein] reductase: fabG_1, NT6N_32090, fabG_2.
(27) (3R)-3-Hydroxypalmitoyl-[acyl-carrier protein] => trans-Hexadec-2-enoyl-[acp]. (3R)-3-Hydroxypalmitoyl-[acyl-carrier protein] <=> trans-Hexadec-2-enoyl-[acp] + H2O (R04544, EC 4.2.1.59). Catalysed by 3-hydroxyacyl-[acyl-carrier-protein] dehydratase: fabZ; UDP-3-O-[3-hydroxymyristoyl] N-acetylglucosamine deacetylase / 3-hydroxyacyl-[acyl-carrier-protein] dehydratase: NT6N_29090.
(28) trans-Hexadec-2-enoyl-[acp] => Hexadecanoyl-[acp]. Hexadecanoyl-[acp] + NAD+ <=> trans-Hexadec-2-enoyl-[acp] + NADH + H+ (R04969, EC 1.3.1.9). Catalysed by enoyl-[acyl-carrier protein] reductase / trans-2-enoyl-CoA reductase (NAD+): fabV.

## Fatty acid biosynthesis, initiation (module M00082, complete in this genome)
(1) Acetyl-CoA => Malonyl-CoA. ATP + Acetyl-CoA + HCO3- <=> ADP + Orthophosphate + Malonyl-CoA (R00742, EC 6.4.1.2). Catalysed by acetyl-CoA carboxylase, biotin carboxylase subunit: accC (NT6N_23190); acetyl-CoA carboxylase carboxyl transferase subunit alpha: accA (NT6N_38690); acetyl-CoA carboxylase carboxyl transferase subunit beta: accD (NT6N_09720); acetyl-CoA carboxylase biotin carboxyl carrier protein: NT6N_23180.
(2) Malonyl-CoA => Malonyl-[acyl-carrier protein]. Malonyl-CoA + Acyl-carrier protein <=> CoA + Malonyl-[acyl-carrier protein] (R01626, EC 2.3.1.39). Catalysed by [acyl-carrier-protein] S-malonyltransferase: fabD (NT6N_33720).
(3) From the substrate of step 1: Acetyl-CoA => Acetyl-[acyl-carrier protein]. Reaction R01624. No gene is listed for this step.
(4) Acetyl-[acyl-carrier protein] + Malonyl-[acyl-carrier protein] => Acetoacetyl-[acp]. Reaction R04355 (NT6N_09870, NT6N_28100, NT6N_31150), as in step 1 of module M00083.
Alternative to steps 3-4: Acetyl-CoA + Malonyl-[acyl-carrier protein] => Acetoacetyl-[acp]. Acetyl-CoA + Malonyl-[acyl-carrier protein] <=> Acetoacetyl-[acp] + CoA + CO2 (R10707, EC 2.3.1.180). Catalysed by 3-oxoacyl-[acyl-carrier-protein] synthase III: fabH (NT6N_38600).

## Further reactions
trans-Hexadec-2-enoyl-CoA <=> (S)-3-Hydroxyhexadecanoyl-CoA. (S)-3-Hydroxyhexadecanoyl-CoA <=> trans-Hexadec-2-enoyl-CoA + H2O (R04738, EC 4.2.1.17). Catalysed by 3-hydroxyacyl-CoA dehydrogenase / enoyl-CoA hydratase / 3-hydroxybutyryl-CoA epimerase: fadJ (NT6N_06810).
(S)-3-Hydroxyhexadecanoyl-CoA <=> 3-Oxopalmitoyl-CoA. (S)-3-Hydroxyhexadecanoyl-CoA + NAD+ <=> 3-Oxopalmitoyl-CoA + NADH + H+ (R04737, EC 1.1.1.35). Catalysed by 3-hydroxyacyl-CoA dehydrogenase / enoyl-CoA hydratase / 3-hydroxybutyryl-CoA epimerase: fadJ.
trans-Tetradec-2-enoyl-CoA <=> (S)-3-Hydroxytetradecanoyl-CoA. (S)-3-Hydroxytetradecanoyl-CoA <=> trans-Tetradec-2-enoyl-CoA + H2O (R04740, EC 4.2.1.17). Catalysed by 3-hydroxyacyl-CoA dehydrogenase / enoyl-CoA hydratase / 3-hydroxybutyryl-CoA epimerase: fadJ.
(S)-3-Hydroxytetradecanoyl-CoA <=> 3-Oxotetradecanoyl-CoA. (S)-3-Hydroxytetradecanoyl-CoA + NAD+ <=> 3-Oxotetradecanoyl-CoA + NADH (R04739, EC 1.1.1.35). Catalysed by 3-hydroxyacyl-CoA dehydrogenase / enoyl-CoA hydratase / 3-hydroxybutyryl-CoA epimerase: fadJ.
2-trans-Dodecenoyl-CoA <=> (S)-3-Hydroxydodecanoyl-CoA. (S)-3-Hydroxydodecanoyl-CoA <=> 2-trans-Dodecenoyl-CoA + H2O (R04170, EC 4.2.1.17). Catalysed by 3-hydroxyacyl-CoA dehydrogenase / enoyl-CoA hydratase / 3-hydroxybutyryl-CoA epimerase: fadJ.
(S)-3-Hydroxydodecanoyl-CoA <=> 3-Oxododecanoyl-CoA. (S)-3-Hydroxydodecanoyl-CoA + NAD+ <=> 3-Oxododecanoyl-CoA + NADH + H+ (R04741, EC 1.1.1.35). Catalysed by 3-hydroxyacyl-CoA dehydrogenase / enoyl-CoA hydratase / 3-hydroxybutyryl-CoA epimerase: fadJ.
trans-Dec-2-enoyl-CoA <=> (S)-Hydroxydecanoyl-CoA. (S)-Hydroxydecanoyl-CoA <=> trans-Dec-2-enoyl-CoA + H2O (R04744, EC 4.2.1.17). Catalysed by 3-hydroxyacyl-CoA dehydrogenase / enoyl-CoA hydratase / 3-hydroxybutyryl-CoA epimerase: fadJ.
trans-Oct-2-enoyl-CoA <=> (S)-3-Hydroxyoctanoyl-CoA. (S)-3-Hydroxyoctanoyl-CoA <=> trans-Oct-2-enoyl-CoA + H2O (R04746, EC 4.2.1.17). Catalysed by 3-hydroxyacyl-CoA dehydrogenase / enoyl-CoA hydratase / 3-hydroxybutyryl-CoA epimerase: fadJ.
(S)-3-Hydroxyoctanoyl-CoA <=> 3-Oxooctanoyl-CoA. (S)-3-Hydroxyoctanoyl-CoA + NAD+ <=> 3-Oxooctanoyl-CoA + NADH + H+ (R04745, EC 1.1.1.35). Catalysed by 3-hydroxyacyl-CoA dehydrogenase / enoyl-CoA hydratase / 3-hydroxybutyryl-CoA epimerase: fadJ.
trans-Hex-2-enoyl-CoA <=> (S)-Hydroxyhexanoyl-CoA. (S)-Hydroxyhexanoyl-CoA <=> trans-Hex-2-enoyl-CoA + H2O (R04749, EC 4.2.1.17). Catalysed by 3-hydroxyacyl-CoA dehydrogenase / enoyl-CoA hydratase / 3-hydroxybutyryl-CoA epimerase: fadJ.
(S)-Hydroxyhexanoyl-CoA <=> 3-Oxohexanoyl-CoA. (S)-Hydroxyhexanoyl-CoA + NAD+ <=> 3-Oxohexanoyl-CoA + NADH + H+ (R04748, EC 1.1.1.35). Catalysed by 3-hydroxyacyl-CoA dehydrogenase / enoyl-CoA hydratase / 3-hydroxybutyryl-CoA epimerase: fadJ.
3-Oxohexanoyl-CoA <=> Butanoyl-CoA + Acetyl-CoA. Acetyl-CoA + Butanoyl-CoA <=> CoA + 3-Oxohexanoyl-CoA (R01177, EC 2.3.1.9). Catalysed by acetyl-CoA C-acetyltransferase: NT6N_06820.
Crotonoyl-CoA <=> (S)-3-Hydroxybutanoyl-CoA. (S)-3-Hydroxybutanoyl-CoA <=> Crotonoyl-CoA + H2O (R03026, EC 4.2.1.17). Catalysed by 3-hydroxyacyl-CoA dehydrogenase / enoyl-CoA hydratase / 3-hydroxybutyryl-CoA epimerase: fadJ.
(S)-3-Hydroxybutanoyl-CoA <=> Acetoacetyl-CoA. (S)-3-Hydroxybutanoyl-CoA + NAD+ <=> Acetoacetyl-CoA + NADH + H+ (R01975, EC 1.1.1.35). Catalysed by 3-hydroxyacyl-CoA dehydrogenase / enoyl-CoA hydratase / 3-hydroxybutyryl-CoA epimerase: fadJ.
Acetoacetyl-CoA <=> Acetyl-CoA. 2 Acetyl-CoA <=> CoA + Acetoacetyl-CoA (R00238, EC 2.3.1.9). Catalysed by acetyl-CoA C-acetyltransferase: NT6N_06820.
Hexadecanoyl-[acp] => 3-Oxostearoyl-[acp]. Hexadecanoyl-[acp] + Malonyl-[acyl-carrier protein] <=> 3-Oxostearoyl-[acp] + Acyl-carrier protein + CO2 (R07762, EC 2.3.1.179). Catalysed by 3-oxoacyl-[acyl-carrier-protein] synthase II: NT6N_09870, NT6N_28100, NT6N_31150.
3-Oxostearoyl-[acp] => (3R)-3-Hydroxyoctadecanoyl-[acyl-carrier protein]. 3-Oxostearoyl-[acp] + NADPH + H+ <=> (3R)-3-Hydroxyoctadecanoyl-[acyl-carrier protein] + NADP+ (R07763, EC 1.1.1.100). Catalysed by 3-oxoacyl-[acyl-carrier protein] reductase: fabG_1, NT6N_32090, fabG_2.
(3R)-3-Hydroxyoctadecanoyl-[acyl-carrier protein] => (2E)-Octadecenoyl-[acp]. (3R)-3-Hydroxyoctadecanoyl-[acyl-carrier protein] <=> (2E)-Octadecenoyl-[acp] + H2O (R07764, EC 2.3.1.-, 4.2.1.-). Catalysed by 3-hydroxyacyl-[acyl-carrier-protein] dehydratase: fabZ.
Links Stearoyl-CoA and Oleoyl-CoA. Stearoyl-CoA + 2 Ferrocytochrome b5 + Oxygen + 2 H+ <=> Oleoyl-CoA + 2 Ferricytochrome b5 + 2 H2O (R02222, EC 1.14.19.1). Catalysed by stearoyl-CoA desaturase (Delta-9 desaturase): olE1 (NT6N_22300).

## Modules complete in this genome
Fatty acid biosynthesis, initiation (M00082)
Fatty acid biosynthesis, elongation (M00083)
